One subsystem of 1529.18 (emmamglass/ProbioticsAndWomensHealth), a genome-scale metabolic model of Clostridium cadaveris: 3 reactions and 2 genes.
The model file names no subsystems; reactions are grouped by the subsystem or pathway that their identifiers have in BiGG, VMH, KEGG or MetaCyc, so a group may be only a fragment of its pathway.
Identifiers like toc:Toce_0214 are KEGG genes, often of other species, which seem to stand in for this genome's matching genes.

reaction | equation | compartment | EC | gene rule | PMID
2-phenyl-1,3-propanediol monocarbamate:NAD+ oxidoreductase | 2-Phenyl-1,3-propanediol monocarbamate + NAD <-> 3-Carbamoyl-2-phenylpropionaldehyde + NADH + H+ | cytosol | 1.1.1.1 | toc:Toce_0214 or fsu:Fisuc_1458 | -
4-hydroxy-5-phenyltetrahydro-1,3-oxazin-2-one:NAD+ oxidoreductase | 4-Hydroxy-5-phenyltetrahydro-1,3-oxazin-2-one + NAD -> 5-Phenyl-1,3-oxazinane-2,4-dione + NADH + H+ | cytosol | 1.1.1.1 | toc:Toce_0214 or fsu:Fisuc_1458 | -
alcophosphamide:NAD+ oxidoreductase | Aldophosphamide + NADH + H+ <-> Alcophosphamide + NAD | cytosol | 1.1.1.1 | toc:Toce_0214 or fsu:Fisuc_1458 | -

Subsystem: Drug metabolism - cytochrome P450